Riboflavin metabolism in an organism or community that the file does not name
Subsystem of CS_La_W_Cu_mxalafor_bd_faeii_unbd (mkulyashov/20ZR_CS_GSM_model_mSystems), a genome-scale metabolic model of an organism or community that the file does not name. It holds 4 reactions and 4 genes.
The model file names no subsystems; reactions are grouped by the subsystem or pathway that their identifiers have in BiGG, VMH, KEGG or MetaCyc, so a group may be only a fragment of its pathway.

- 3 H2O + GTP → 2 H+ + formate + diphosphate + 2,5-diamino-6-(5-phospho-D-ribosylamino)pyrimidin-4(3H)-one in the cytosol. gtp cyclohydrolase II, encoded by MEALZ_0717 or MEALZ_3560.
- H2O + 2,5-diamino-6-(5-phospho-D-ribosylamino)pyrimidin-4(3H)-one → ammonia + 5-amino-6-(5-phospho-D-ribosylamino)uracil in the cytosol. diaminohydroxyphosphoribosylaminopyrimidine deaminase, encoded by MEALZ_0717.
- 1-deoxy-L-glycero-tetrulose 4-phosphate + 5-amino-6-(D-ribitylamino)uracil → 2 H2O + H+ + phosphate + 6,7-dimethyl-8-(1-D-ribityl)lumazine in the cytosol. 6,7-dimethyl-8-ribityllumazine synthase (EC 2.5.1.78, 2.5.1.9), encoded by MEALZ_2916.
- H+ + 2 6,7-dimethyl-8-(1-D-ribityl)lumazine → 5-amino-6-(D-ribitylamino)uracil + riboflavin in the cytosol. riboflavin synthase (EC 2.5.1.9), encoded by MEALZ_2918.

Genes: MEALZ_2916, MEALZ_0717, MEALZ_3560, MEALZ_2918